Glycerophospholipid metabolism in an organism or community that the file does not name
Subsystem of lane122s000538_bin.1.p (franciscozorrilla/soil_auxo), a genome-scale metabolic model of an organism or community that the file does not name. It holds 79 reactions and 15 genes.
The model file names no subsystems; reactions are grouped by the subsystem or pathway that their identifiers have in BiGG, VMH, KEGG or MetaCyc, so a group may be only a fragment of its pathway.

reaction | equation | compartment | EC | gene rule | PMID
2AGPEAT140: 2-acyl-glycerophospho-ethanolamine acyltransferase (n-C14:0) | 2-Acyl-sn-glycero-3-phosphoethanolamine (n-C14:0) + ATP + Tetradecanoate (n-C14:0) -> AMP + Phosphatidylethanolamine (ditetradecanoyl, n-C14:0) + Diphosphate | cytosol | - | NODE_1_length_584898_cov_168_037218_34 | -
2AGPEAT160: 2-acyl-glycerophospho-ethanolamine acyltransferase (n-C16:0) | 2-Acyl-sn-glycero-3-phosphoethanolamine (n-C16:0) + ATP + Hexadecanoate (n-C16:0) -> AMP + Phosphatidylethanolamine (dihexadecanoyl, n-C16:0) + Diphosphate | cytosol | 2.3.1.40 | NODE_1_length_584898_cov_168_037218_34 | -
2AGPEAT180: 2-acyl-glycerophospho-ethanolamine acyltransferase (n-C18:0) | 2-Acyl-sn-glycero-3-phosphoethanolamine (n-C18:0) + ATP + Octadecanoate (n-C18:0) -> AMP + Phosphatidylethanolamine (dioctadecanoyl, n-C18:0) + Diphosphate | cytosol | 2.3.1.40 | NODE_1_length_584898_cov_168_037218_34 | -
2AGPEAT181: 2-acyl-glycerophospho-ethanolamine acyltransferase (n-C18:1) | 2-Acyl-sn-glycero-3-phosphoethanolamine (n-C18:1) + ATP + Octadecenoate (n-C18:1) -> AMP + Phosphatidylethanolamine (dioctadec-11-enoyl, n-C18:1) + Diphosphate | cytosol | - | NODE_1_length_584898_cov_168_037218_34 | -
2AGPGAT140: 2-acyl-glycerophospho-glycerol acyltransferase (n-C14:0) | 2-Acyl-sn-glycero-3-phosphoglycerol (n-C14:0) + ATP + Tetradecanoate (n-C14:0) -> AMP + Phosphatidylglycerol (ditetradecanoyl, n-C14:0) + Diphosphate | cytosol | - | NODE_1_length_584898_cov_168_037218_34 | -
2AGPGAT160: 2-acyl-glycerophospho-glycerol acyltransferase (n-C16:0) | 2-Acyl-sn-glycero-3-phosphoglycerol (n-C16:0) + ATP + Hexadecanoate (n-C16:0) -> AMP + Phosphatidylglycerol (dihexadecanoyl, n-C16:0) + Diphosphate | cytosol | - | NODE_1_length_584898_cov_168_037218_34 | -
CLPNS160: Cardiolipin synthase (n-C16:0) | 2 Phosphatidylglycerol (dihexadecanoyl, n-C16:0) <-> Cardiolipin (tetrahexadecanoyl, n-C16:0) + Glycerol | cytosol | - | NODE_11_length_181857_cov_154_540742_96 | -
CLS | CDP-1,2-dihexadecanoylglycerol + Phosphatidylglycerol (dihexadecanoyl, n-C16:0) <-> Cardiolipin (tetrahexadecanoyl, n-C16:0) + CMP + H+ | cytosol | - | - | -
2AGPGAT161: 2-acyl-glycerophospho-glycerol acyltransferase (n-C16:1) | 2-Acyl-sn-glycero-3-phosphoglycerol (n-C16:1) + ATP + Hexadecenoate (n-C16:1) -> AMP + Phosphatidylglycerol (dihexadec-9-enoyl, n-C16:1) + Diphosphate | cytosol | - | NODE_1_length_584898_cov_168_037218_34 | -
2AGPGAT180: 2-acyl-glycerophospho-glycerol acyltransferase (n-C18:0) | 2-Acyl-sn-glycero-3-phosphoglycerol (n-C18:0) + ATP + Octadecanoate (n-C18:0) -> AMP + Phosphatidylglycerol (dioctadecanoyl, n-C18:0) + Diphosphate | cytosol | - | NODE_1_length_584898_cov_168_037218_34 | -
2AGPGAT181: 2-acyl-glycerophospho-glycerol acyltransferase (n-C18:1) | 2-Acyl-sn-glycero-3-phosphoglycerol (n-C18:1) + ATP + Octadecenoate (n-C18:1) -> AMP + Phosphatidylglycerol (dioctadec-11-enoyl, n-C18:1) + Diphosphate | cytosol | - | NODE_1_length_584898_cov_168_037218_34 | -
ACPPAT120: Acyl-(acyl carrier protein):phosphate acyltransferase (C12:0) | Dodecanoyl-ACP (n-C12:0ACP) + H+ + Phosphate -> Acyl carrier protein + Dodecanoly-phosphate (n-C12:0) | cytosol | - | NODE_3_length_501519_cov_136_749281_320 or NODE_3_length_501519_cov_136_749281_323 | -
APG3PAT120: Acyl-phosphate:glycerol-3-phosphate acyltransferase (C12:0) | Dodecanoly-phosphate (n-C12:0) + Glycerol 3-phosphate -> 1-dodecanoyl-sn-glycerol 3-phosphate + H+ + Phosphate | cytosol | - | NODE_2_length_545538_cov_121_087421_292 | -
AGPAT120: 1-tetradecanoyl-sn-glycerol 3-phosphate O-acyltransferase (n-C12:0) | 1-dodecanoyl-sn-glycerol 3-phosphate + Dodecanoyl-ACP (n-C12:0ACP) -> Acyl carrier protein + 1,2-didodecanoyl-sn-glycerol 3-phosphate | cytosol | 2.3.1.51 | NODE_15_length_112641_cov_117_613047_39 | -
DASYN120: CDP-diacylglycerol synthetase (n-C12:0) | CTP + H+ + 1,2-didodecanoyl-sn-glycerol 3-phosphate -> CDP-1,2-didodecanoylglycerol + Diphosphate | cytosol | 2.7.7.41 | NODE_2_length_545538_cov_121_087421_391 | -
PGSA120: Phosphatidylglycerol synthase (n-C12:0) | CDP-1,2-didodecanoylglycerol + Glycerol 3-phosphate -> CMP + H+ + Phosphatidylglycerophosphate (didodecanoyl, n-C12:0) | cytosol | 2.7.8.5 | - | -
PAPA120: Phosphatidate phosphatase (n-C12:0) | H2O + 1,2-didodecanoyl-sn-glycerol 3-phosphate -> 1,2-Diacyl-sn-glycerol (didodecanoyl, n-C12:0) + Phosphate | cytosol | - | - | -
DAGK120: Diacylglycerol kinase (n-C12:0) | 1,2-Diacyl-sn-glycerol (didodecanoyl, n-C12:0) + ATP -> ADP + H+ + 1,2-didodecanoyl-sn-glycerol 3-phosphate | cytosol | - | NODE_10_length_203101_cov_161_760723_34 or NODE_6_length_367413_cov_147_027620_163 | -
ACPPAT141: Acyl-(acyl carrier protein):phosphate acyltransferase (C14:1) | H+ + Phosphate + Cis-tetradec-7-enoyl-[acyl-carrier protein] (n-C14:1) -> Acyl carrier protein + Tetradecanoyl-phosphate (n-C14:1) | cytosol | - | NODE_3_length_501519_cov_136_749281_320 or NODE_3_length_501519_cov_136_749281_323 | -
APG3PAT141: Acyl-phosphate:glycerol-3-phosphate acyltransferase (C14:1) | Glycerol 3-phosphate + Tetradecanoyl-phosphate (n-C14:1) -> 1-tetradec-7-enoyl-sn-glycerol 3-phosphate + H+ + Phosphate | cytosol | - | NODE_2_length_545538_cov_121_087421_292 | -
AGPAT141: 1-tetradec-7-enoyl-sn-glycerol 3-phosphate O-acyltransferase (n-C14:1) | 1-tetradec-7-enoyl-sn-glycerol 3-phosphate + Cis-tetradec-7-enoyl-[acyl-carrier protein] (n-C14:1) -> Acyl carrier protein + 1,2-ditetradec-7-enoyl-sn-glycerol 3-phosphate | cytosol | 2.3.1.51 | - | -
PAPA141: Phosphatidate phosphatase (n-C14:1) | H2O + 1,2-ditetradec-7-enoyl-sn-glycerol 3-phosphate -> 1,2-Diacyl-sn-glycerol (ditetradec-7-enoyl, n-C14:1) + Phosphate | cytosol | - | - | -
DAGK141: Diacylglycerol kinase (n-C14:1) | 1,2-Diacyl-sn-glycerol (ditetradec-7-enoyl, n-C14:1) + ATP -> ADP + H+ + 1,2-ditetradec-7-enoyl-sn-glycerol 3-phosphate | cytosol | - | NODE_10_length_203101_cov_161_760723_34 | -
APH141: Acylphosphatase (C14:1) | H2O + Tetradecanoyl-phosphate (n-C14:1) -> 2 H+ + Phosphate + Tetradecenoate (n-C14:1) | cytosol | - | - | -
2AGPEAT141: 2-acyl-glycerophospho-ethanolamine acyltransferase (n-C14:1) | 2-Acyl-sn-glycero-3-phosphoethanolamine (n-C14:1) + ATP + Tetradecenoate (n-C14:1) -> AMP + Phosphatidylethanolamine (ditetradec-7-enoyl, n-C14:1) + Diphosphate | cytosol | - | NODE_1_length_584898_cov_168_037218_34 | -
2AGPGAT141: 2-acyl-glycerophospho-glycerol acyltransferase (n-C14:1) | 2-Acyl-sn-glycero-3-phosphoglycerol (n-C14:1) + ATP + Tetradecenoate (n-C14:1) -> AMP + Phosphatidylglycerol (ditetradec-7-enoyl, n-C14:1) + Diphosphate | cytosol | - | NODE_1_length_584898_cov_168_037218_34 | -
ACPPAT161: Acyl-(acyl carrier protein):phosphate acyltransferase (C16:1) | H+ + Cis-hexadec-9-enoyl-[acyl-carrier protein] (n-C16:1) + Phosphate -> Acyl carrier protein + Hexadecanoyl-phosphate (n-C16:1) | cytosol | - | NODE_3_length_501519_cov_136_749281_320 or NODE_3_length_501519_cov_136_749281_323 | -
APG3PAT161: Acyl-phosphate:glycerol-3-phosphate acyltransferase (C16:1) | Glycerol 3-phosphate + Hexadecanoyl-phosphate (n-C16:1) -> 1-hexadec-9-enoyl-sn-glycerol 3-phosphate + H+ + Phosphate | cytosol | - | NODE_2_length_545538_cov_121_087421_292 | -
AGPAT161: 1-hexadec-7-enoyl-sn-glycerol 3-phosphate O-acyltransferase (n-C16:1) | 1-hexadec-9-enoyl-sn-glycerol 3-phosphate + Cis-hexadec-9-enoyl-[acyl-carrier protein] (n-C16:1) -> Acyl carrier protein + 1,2-dihexadec-9-enoyl-sn-glycerol 3-phosphate | cytosol | 2.3.1.51 | NODE_15_length_112641_cov_117_613047_39 | -
DASYN161: CDP-diacylglycerol synthetase (n-C16:1) | CTP + H+ + 1,2-dihexadec-9-enoyl-sn-glycerol 3-phosphate -> CDP-1,2-dihexadec-9-enoylglycerol + Diphosphate | cytosol | 2.7.7.41 | NODE_2_length_545538_cov_121_087421_391 | -
PSSA161: Phosphatidylserine syntase (n-C16:1) | CDP-1,2-dihexadec-9-enoylglycerol + L-Serine -> CMP + H+ + Phosphatidylserine (dihexadec-9-enoyl, n-C16:1) | cytosol | 2.7.8.8 | NODE_8_length_285182_cov_130_826969_42 | -
PSD161: Phosphatidylserine decarboxylase (n-C16:1) | H+ + Phosphatidylserine (dihexadec-9-enoyl, n-C16:1) -> CO2 + Phosphatidylethanolamine (dihexadec-9enoyl, n-C16:1) | cytosol | 4.1.1.65 | - | -
PAPA161: Phosphatidate phosphatase (n-C16:1) | H2O + 1,2-dihexadec-9-enoyl-sn-glycerol 3-phosphate -> 1,2-Diacyl-sn-glycerol (dihexadec-9-enoyl, n-C16:1) + Phosphate | cytosol | - | - | -
DAGK161: Diacylglycerol kinase (n-C16:1) | 1,2-Diacyl-sn-glycerol (dihexadec-9-enoyl, n-C16:1) + ATP -> ADP + H+ + 1,2-dihexadec-9-enoyl-sn-glycerol 3-phosphate | cytosol | - | NODE_10_length_203101_cov_161_760723_34 or NODE_6_length_367413_cov_147_027620_163 | -
DAGK140: Diacylglycerol kinase (n-C14:0) | 1,2-Diacyl-sn-glycerol (ditetradecanoyl, n-C14:0) + ATP -> ADP + H+ + 1,2-ditetradecanoyl-sn-glycerol 3-phosphate | cytosol | - | NODE_10_length_203101_cov_161_760723_34 or NODE_6_length_367413_cov_147_027620_163 | -
DAGK160: Diacylglycerol kinase (n-C16:0) | 1,2-Diacyl-sn-glycerol (dihexadecanoyl, n-C16:0) + ATP -> ADP + H+ + 1,2-dihexadecanoyl-sn-glycerol 3-phosphate | cytosol | 2.7.1.107 | NODE_10_length_203101_cov_161_760723_34 or NODE_6_length_367413_cov_147_027620_163 | -
DASYN160: CDP-diacylglycerol synthetase (n-C16:0) | CTP + H+ + 1,2-dihexadecanoyl-sn-glycerol 3-phosphate -> CDP-1,2-dihexadecanoylglycerol + Diphosphate | cytosol | 2.7.7.41 | NODE_2_length_545538_cov_121_087421_391 | -
CDPPT160 | CDP-1,2-dihexadecanoylglycerol + Myo-Inositol -> CMP + H+ + Phosphatidyl 1D myo inositol | cytosol | - | - | -
DAGK180: Diacylglycerol kinase (n-C18:0) | 1,2-Diacyl-sn-glycerol (dioctadecanoyl, n-C18:0) + ATP -> ADP + H+ + 1,2-dioctadecanoyl-sn-glycerol 3-phosphate | cytosol | - | NODE_10_length_203101_cov_161_760723_34 or NODE_6_length_367413_cov_147_027620_163 | -
DAGK181: Diacylglycerol kinase (n-C18:1) | 1,2-Diacyl-sn-glycerol (dioctadec-11-enoyl, n-C18:1) + ATP -> ADP + H+ + 1,2-dioctadec-11-enoyl-sn-glycerol 3-phosphate | cytosol | - | NODE_10_length_203101_cov_161_760723_34 or NODE_6_length_367413_cov_147_027620_163 | -
GPDDA1: Glycerophosphodiester phosphodiesterase (Glycerophosphocholine) | Sn-Glycero-3-phosphocholine + H2O -> Choline + Glycerol 3-phosphate + H+ | cytosol | 3.1.4.2, 3.1.4.46 | NODE_2_length_545538_cov_121_087421_90 | -
G3PAT120: Glycerol-3-phosphate acyltransferase (C12:0) | Dodecanoyl-ACP (n-C12:0ACP) + Glycerol 3-phosphate -> 1-dodecanoyl-sn-glycerol 3-phosphate + Acyl carrier protein | cytosol | 2.3.1.15 | NODE_3_length_501519_cov_136_749281_320 or NODE_3_length_501519_cov_136_749281_323 | -
G3PAT141: Glycerol-3-phosphate acyltransferase (C14:1) | Glycerol 3-phosphate + Cis-tetradec-7-enoyl-[acyl-carrier protein] (n-C14:1) -> 1-tetradec-7-enoyl-sn-glycerol 3-phosphate + Acyl carrier protein | cytosol | 2.3.1.15 | NODE_3_length_501519_cov_136_749281_323 | -
G3PAT161: Glycerol-3-phosphate acyltransferase (C16:1) | Glycerol 3-phosphate + Cis-hexadec-9-enoyl-[acyl-carrier protein] (n-C16:1) -> 1-hexadec-9-enoyl-sn-glycerol 3-phosphate + Acyl carrier protein | cytosol | 2.3.1.15 | NODE_3_length_501519_cov_136_749281_320 or NODE_3_length_501519_cov_136_749281_323 | -
G3PD1ir: Glycerol 3 phosphate dehydrogenase  NAD | Dihydroxyacetone phosphate + H+ + NADH <-> Glycerol 3-phosphate + NAD+ | cytosol | 1.1.1.8, 1.1.1.94 | NODE_18_length_73806_cov_142_537577_55 or NODE_8_length_285182_cov_130_826969_131 | -
G3PD4: Glycerol 3 phosphate dehydrogenase  menaquinone 7 | Glycerol 3-phosphate + Menaquinone 7 -> Dihydroxyacetone phosphate + Menaquinol 7 | cytosol | - | NODE_7_length_321939_cov_138_939334_290 | -
GPDDA2: Glycerophosphodiester phosphodiesterase (Glycerophosphoethanolamine) | Sn-Glycero-3-phosphoethanolamine + H2O -> Ethanolamine + Glycerol 3-phosphate + H+ | cytosol | 3.1.4.2, 3.1.4.46 | NODE_2_length_545538_cov_121_087421_90 | -
GPDDA4: Glycerophosphodiester phosphodiesterase (Glycerophosphoglycerol) | Glycerophosphoglycerol + H2O -> Glycerol 3-phosphate + Glycerol + H+ | cytosol | 3.1.4.46 | NODE_2_length_545538_cov_121_087421_90 | -
LPLIPAL2A120: Lysophospholipase L2 (2-acylglycerophosphotidate, n-C12:0) | 2-dodecanoyl-sn-glycerol 3-phosphate + H2O -> Dodecanoate (n-C12:0) + Glycerol 3-phosphate + 2 H+ | cytosol | 3.1.1.5 | - | -
2AGPEAT120: 2-acyl-glycerophospho-ethanolamine acyltransferase (n-C12:0) | 2-Acyl-sn-glycero-3-phosphoethanolamine (n-C12:0) + ATP + Dodecanoate (n-C12:0) -> AMP + Phosphatidylethanolamine (didodecanoyl, n-C12:0) + Diphosphate | cytosol | - | NODE_1_length_584898_cov_168_037218_34 | -
2AGPGAT120: 2-acyl-glycerophospho-glycerol acyltransferase (n-C12:0) | 2-Acyl-sn-glycero-3-phosphoglycerol (n-C12:0) + ATP + Dodecanoate (n-C12:0) -> AMP + Phosphatidylglycerol (didodecanoyl, n-C12:0) + Diphosphate | cytosol | - | NODE_1_length_584898_cov_168_037218_34 | -
PAPA140pp: Phosphatidate phosphatase (periplasmic, n-C14:0) | H2O + 1,2-ditetradecanoyl-sn-glycerol 3-phosphate -> 1,2-Diacyl-sn-glycerol (ditetradecanoyl, n-C14:0) + Phosphate | periplasm | - | - | -
PAPA160pp: Phosphatidate phosphatase (periplasmic, n-C16:0) | H2O + 1,2-dihexadecanoyl-sn-glycerol 3-phosphate -> 1,2-Diacyl-sn-glycerol (dihexadecanoyl, n-C16:0) + Phosphate | periplasm | 3.1.3.4 | - | -
PAPA180pp: Phosphatidate phosphatase (periplasmic, n-C18:0) | H2O + 1,2-dioctadecanoyl-sn-glycerol 3-phosphate -> 1,2-Diacyl-sn-glycerol (dioctadecanoyl, n-C18:0) + Phosphate | periplasm | - | - | -
PAPA181pp: Phosphatidate phosphatase (periplasmic, n-C18:1) | H2O + 1,2-dioctadec-11-enoyl-sn-glycerol 3-phosphate -> 1,2-Diacyl-sn-glycerol (dioctadec-11-enoyl, n-C18:1) + Phosphate | periplasm | - | - | -
PGPP120pp: Phosphatidylglycerol phosphate phosphatase (periplasm, n-C14:0) | H2O + Phosphatidylglycerophosphate (didodecanoyl, n-C12:0) -> Phosphatidylglycerol (didodecanoyl, n-C12:0) + Phosphate | periplasm | 3.1.3.27 | - | -
PLIPA1G120pp: Phospholipase A1 (phosphatidylglycerol, n-C12:0) (periplasm) | H2O + Phosphatidylglycerol (didodecanoyl, n-C12:0) -> 2-Acyl-sn-glycero-3-phosphoglycerol (n-C12:0) + Dodecanoate (n-C12:0) + H+ | periplasm | - | - | -
PLIPA2G120pp: Phospholipase A2 (phosphatidylglycerol, n-C12:0) (periplasm) | H2O + Phosphatidylglycerol (didodecanoyl, n-C12:0) -> 1-Acyl-sn-glycero-3-phosphoglycerol (n-C12:0) + Dodecanoate (n-C12:0) + H+ | periplasm | - | - | -
LPLIPAL1G120pp: Lysophospholipase L1 (2-acylglycerophosphoglycerol, n-C12:0) (periplasm) | 1-Acyl-sn-glycero-3-phosphoglycerol (n-C12:0) + H2O -> Dodecanoate (n-C12:0) + Glycerophosphoglycerol + H+ | periplasm | - | NODE_17_length_74401_cov_117_813250_64 | -
PLIPA1A120pp: Phospholipase A1 (phosphatidate, n-C12:0) (periplasm) | H2O + 1,2-didodecanoyl-sn-glycerol 3-phosphate -> 2-dodecanoyl-sn-glycerol 3-phosphate + Dodecanoate (n-C12:0) | periplasm | 3.1.1.32 | - | -
PLIPA1E120pp: Phospholipase A1 (phosphatidylethanolamine, n-C12:0) (periplasm) | H2O + Phosphatidylethanolamine (didodecanoyl, n-C12:0) -> 2-Acyl-sn-glycero-3-phosphoethanolamine (n-C12:0) + Dodecanoate (n-C12:0) + H+ | periplasm | - | - | -
PLIPA1E140pp: Phospholipase A1 (phosphatidylethanolamine, n-C14:0) (periplasm) | H2O + Phosphatidylethanolamine (ditetradecanoyl, n-C14:0) -> 2-Acyl-sn-glycero-3-phosphoethanolamine (n-C14:0) + H+ + Tetradecanoate (n-C14:0) | periplasm | - | - | -
PLIPA1E141pp: Phospholipase A1 (phosphatidylethanolamine, n-C14:1) (periplasm) | H2O + Phosphatidylethanolamine (ditetradec-7-enoyl, n-C14:1) -> 2-Acyl-sn-glycero-3-phosphoethanolamine (n-C14:1) + H+ + Tetradecenoate (n-C14:1) | periplasm | - | - | -
PLIPA1E160pp: Phospholipase A1 (phosphatidylethanolamine, n-C16:0) (periplasm) | H2O + Phosphatidylethanolamine (dihexadecanoyl, n-C16:0) -> 2-Acyl-sn-glycero-3-phosphoethanolamine (n-C16:0) + H+ + Hexadecanoate (n-C16:0) | periplasm | 3.1.1.32 | - | -
PLIPA1E180pp: Phospholipase A1 (phosphatidylethanolamine, n-C18:0) (periplasm) | H2O + Phosphatidylethanolamine (dioctadecanoyl, n-C18:0) -> 2-Acyl-sn-glycero-3-phosphoethanolamine (n-C18:0) + H+ + Octadecanoate (n-C18:0) | periplasm | 3.1.1.32 | - | -
PLIPA1E181pp: Phospholipase A1 (phosphatidylethanolamine, n-C18:1) (periplasm) | H2O + Phosphatidylethanolamine (dioctadec-11-enoyl, n-C18:1) -> 2-Acyl-sn-glycero-3-phosphoethanolamine (n-C18:1) + H+ + Octadecenoate (n-C18:1) | periplasm | - | - | -
PLIPA1G140pp: Phospholipase A1 (phosphatidylglycerol, n-C14:0) (periplasm) | H2O + Phosphatidylglycerol (ditetradecanoyl, n-C14:0) -> 2-Acyl-sn-glycero-3-phosphoglycerol (n-C14:0) + H+ + Tetradecanoate (n-C14:0) | periplasm | - | - | -
PLIPA1G141pp: Phospholipase A1 (phosphatidylglycerol, n-C14:1) (periplasm) | H2O + Phosphatidylglycerol (ditetradec-7-enoyl, n-C14:1) -> 2-Acyl-sn-glycero-3-phosphoglycerol (n-C14:1) + H+ + Tetradecenoate (n-C14:1) | periplasm | - | - | -
PLIPA1G160pp: Phospholipase A1 (phosphatidylglycerol, n-C16:0) (periplasm) | H2O + Phosphatidylglycerol (dihexadecanoyl, n-C16:0) -> 2-Acyl-sn-glycero-3-phosphoglycerol (n-C16:0) + H+ + Hexadecanoate (n-C16:0) | periplasm | - | - | -
PLIPA1G161pp: Phospholipase A1 (phosphatidylglycerol, n-C16:1) (periplasm) | H2O + Phosphatidylglycerol (dihexadec-9-enoyl, n-C16:1) -> 2-Acyl-sn-glycero-3-phosphoglycerol (n-C16:1) + H+ + Hexadecenoate (n-C16:1) | periplasm | - | - | -
PLIPA1G180pp: Phospholipase A1 (phosphatidylglycerol, n-C18:0) (periplasm) | H2O + Phosphatidylglycerol (dioctadecanoyl, n-C18:0) -> 2-Acyl-sn-glycero-3-phosphoglycerol (n-C18:0) + H+ + Octadecanoate (n-C18:0) | periplasm | - | - | -
PLIPA1G181pp: Phospholipase A1 (phosphatidylglycerol, n-C18:1) (periplasm) | H2O + Phosphatidylglycerol (dioctadec-11-enoyl, n-C18:1) -> 2-Acyl-sn-glycero-3-phosphoglycerol (n-C18:1) + H+ + Octadecenoate (n-C18:1) | periplasm | - | - | -
PLIPA2A141pp: Phospholipase A2 (phosphatidate, n-C14:1) (periplasm) | H2O + 1,2-ditetradec-7-enoyl-sn-glycerol 3-phosphate -> 1-tetradec-7-enoyl-sn-glycerol 3-phosphate + H+ + Tetradecenoate (n-C14:1) | periplasm | 3.1.1.4 | - | -
LPLIPAL1A141pp: Lysophospholipase L1 (2-acylglycerophosphotidate, n-C14:1) (periplasm) | 1-tetradec-7-enoyl-sn-glycerol 3-phosphate + H2O -> Glycerol 3-phosphate + H+ + Tetradecenoate (n-C14:1) | periplasm | 3.1.1.5 | NODE_17_length_74401_cov_117_813250_64 | -
PLIPA2A161pp: Phospholipase A2 (phosphatidate, n-C16:1) (periplasm) | H2O + 1,2-dihexadec-9-enoyl-sn-glycerol 3-phosphate -> 1-hexadec-9-enoyl-sn-glycerol 3-phosphate + H+ + Hexadecenoate (n-C16:1) | periplasm | - | - | -
LPLIPAL1A161pp: Lysophospholipase L1 (2-acylglycerophosphotidate, n-C16:1) (periplasm) | 1-hexadec-9-enoyl-sn-glycerol 3-phosphate + H2O -> Glycerol 3-phosphate + H+ + Hexadecenoate (n-C16:1) | periplasm | - | NODE_17_length_74401_cov_117_813250_64 | -
PLIPA2E161pp: Phospholipase A2 (phosphatidylethanolamine, n-C16:1) (periplasm) | H2O + Phosphatidylethanolamine (dihexadec-9enoyl, n-C16:1) -> 1-Acyl-sn-glycero-3-phosphoethanolamine (n-C16:1) + H+ + Hexadecenoate (n-C16:1) | periplasm | - | - | -
LPLIPAL1E161pp: Lysophospholipase L1 (2-acylglycerophosphoethanolamine, n-C16:1) (periplasm) | 1-Acyl-sn-glycero-3-phosphoethanolamine (n-C16:1) + H2O -> Sn-Glycero-3-phosphoethanolamine + H+ + Hexadecenoate (n-C16:1) | periplasm | - | NODE_17_length_74401_cov_117_813250_64 | -
SO3R: Sulfite reductase | 5 H+ + 3 NADH + Sulfite -> 3 H2O + Hydrogen sulfide + 3 NAD+ | cytosol | - | - | -